Pathway: Fatty acid metabolism - Hymenobacter oligotrophus
KEGG pathway hyh01212
Organism: Hymenobacter oligotrophus (Prokaryotes > Bacteria > Bacteroidota > Hymenobacter)
Genes are placed on KEGG's reference pathway by orthology. The organism may not use every step.
Class: Pathway map

Fatty acid biosynthesis, elongation (module M00083, complete in this genome)
1. Acetyl-[acyl-carrier protein] + Malonyl-[acyl-carrier protein] => Acetoacetyl-[acp]. Acetyl-[acyl-carrier protein] + Malonyl-[acyl-carrier protein] <=> Acetoacetyl-[acp] + CO2 + Acyl-carrier protein (R04355, EC 2.3.1.179). Catalysed by 3-oxoacyl-[acyl-carrier-protein] synthase II: fabF (D3Y59_09325).
2. Acetoacetyl-[acp] => (3R)-3-Hydroxybutanoyl-[acyl-carrier protein]. (3R)-3-Hydroxybutanoyl-[acyl-carrier protein] + NADP+ <=> Acetoacetyl-[acp] + NADPH + H+ (R04533, EC 1.1.1.100). Catalysed by 3-oxoacyl-[acyl-carrier protein] reductase: fabG (D3Y59_08145), D3Y59_14260.
3. (3R)-3-Hydroxybutanoyl-[acyl-carrier protein] => But-2-enoyl-[acyl-carrier protein]. (3R)-3-Hydroxybutanoyl-[acyl-carrier protein] <=> But-2-enoyl-[acyl-carrier protein] + H2O (R04428, EC 4.2.1.59). Catalysed by UDP-3-O-[3-hydroxymyristoyl] N-acetylglucosamine deacetylase / 3-hydroxyacyl-[acyl-carrier-protein] dehydratase: D3Y59_05375.
4. But-2-enoyl-[acyl-carrier protein] => Butyryl-[acp]. Butyryl-[acp] + NAD+ <=> But-2-enoyl-[acyl-carrier protein] + NADH + H+ (R04429, EC 1.3.1.9). Catalysed by enoyl-[acyl-carrier protein] reductase I: D3Y59_08885. Alternatively: Butyryl-[acp] + NADP+ <=> But-2-enoyl-[acyl-carrier protein] + NADPH + H+ (R04430, EC 1.3.1.10). Catalysed by enoyl-[acyl-carrier protein] reductase I: D3Y59_08885.
5. Butyryl-[acp] + Malonyl-[acyl-carrier protein] => 3-Oxohexanoyl-[acp]. Butyryl-[acp] + Malonyl-[acyl-carrier protein] <=> 3-Oxohexanoyl-[acp] + CO2 + Acyl-carrier protein (R04952, EC 2.3.1.179). Catalysed by 3-oxoacyl-[acyl-carrier-protein] synthase II: fabF.
6. 3-Oxohexanoyl-[acp] => (3R)-3-Hydroxyhexanoyl-[acyl-carrier protein]. (3R)-3-Hydroxyhexanoyl-[acyl-carrier protein] + NADP+ <=> 3-Oxohexanoyl-[acp] + NADPH + H+ (R04953, EC 1.1.1.100). Catalysed by 3-oxoacyl-[acyl-carrier protein] reductase: fabG, D3Y59_14260.
7. (3R)-3-Hydroxyhexanoyl-[acyl-carrier protein] => trans-Hex-2-enoyl-[acp]. (3R)-3-Hydroxyhexanoyl-[acyl-carrier protein] <=> trans-Hex-2-enoyl-[acp] + H2O (R04954, EC 4.2.1.59). Catalysed by UDP-3-O-[3-hydroxymyristoyl] N-acetylglucosamine deacetylase / 3-hydroxyacyl-[acyl-carrier-protein] dehydratase: D3Y59_05375.
8. trans-Hex-2-enoyl-[acp] => Hexanoyl-[acp]. Hexanoyl-[acp] + NAD+ <=> trans-Hex-2-enoyl-[acp] + NADH + H+ (R04955, EC 1.3.1.9). Catalysed by enoyl-[acyl-carrier protein] reductase I: D3Y59_08885. Alternatively: Hexanoyl-[acp] + NADP+ <=> trans-Hex-2-enoyl-[acp] + NADPH + H+ (R04956, EC 1.3.1.10). Catalysed by enoyl-[acyl-carrier protein] reductase I: D3Y59_08885.
9. Hexanoyl-[acp] + Malonyl-[acyl-carrier protein] => 3-Oxooctanoyl-[acp]. Hexanoyl-[acp] + Malonyl-[acyl-carrier protein] <=> 3-Oxooctanoyl-[acp] + CO2 + Acyl-carrier protein (R04957, EC 2.3.1.179). Catalysed by 3-oxoacyl-[acyl-carrier-protein] synthase II: fabF.
10. 3-Oxooctanoyl-[acp] => (3R)-3-Hydroxyoctanoyl-[acyl-carrier protein]. (3R)-3-Hydroxyoctanoyl-[acyl-carrier protein] + NADP+ <=> 3-Oxooctanoyl-[acp] + NADPH + H+ (R04536, EC 1.1.1.100). Catalysed by 3-oxoacyl-[acyl-carrier protein] reductase: fabG, D3Y59_14260.
11. (3R)-3-Hydroxyoctanoyl-[acyl-carrier protein] => trans-Oct-2-enoyl-[acp]. (3R)-3-Hydroxyoctanoyl-[acyl-carrier protein] <=> trans-Oct-2-enoyl-[acp] + H2O (R04537, EC 4.2.1.59). Catalysed by UDP-3-O-[3-hydroxymyristoyl] N-acetylglucosamine deacetylase / 3-hydroxyacyl-[acyl-carrier-protein] dehydratase: D3Y59_05375.
12. trans-Oct-2-enoyl-[acp] => Octanoyl-[acp]. Octanoyl-[acp] + NAD+ <=> trans-Oct-2-enoyl-[acp] + NADH + H+ (R04958, EC 1.3.1.9). Catalysed by enoyl-[acyl-carrier protein] reductase I: D3Y59_08885. Alternatively: Octanoyl-[acp] + NADP+ <=> trans-Oct-2-enoyl-[acp] + NADPH + H+ (R04959, EC 1.3.1.10). Catalysed by enoyl-[acyl-carrier protein] reductase I: D3Y59_08885.
13. Octanoyl-[acp] + Malonyl-[acyl-carrier protein] => 3-Oxodecanoyl-[acp]. Octanoyl-[acp] + Malonyl-[acyl-carrier protein] <=> 3-Oxodecanoyl-[acp] + CO2 + Acyl-carrier protein (R04960, EC 2.3.1.179). Catalysed by 3-oxoacyl-[acyl-carrier-protein] synthase II: fabF.
14. 3-Oxodecanoyl-[acp] => (3R)-3-Hydroxydecanoyl-[acyl-carrier protein]. (3R)-3-Hydroxydecanoyl-[acyl-carrier protein] + NADP+ <=> 3-Oxodecanoyl-[acp] + NADPH (R04534, EC 1.1.1.100). Catalysed by 3-oxoacyl-[acyl-carrier protein] reductase: fabG, D3Y59_14260.
15. (3R)-3-Hydroxydecanoyl-[acyl-carrier protein] => trans-Dec-2-enoyl-[acp]. (3R)-3-Hydroxydecanoyl-[acyl-carrier protein] <=> trans-Dec-2-enoyl-[acp] + H2O (R04535, EC 4.2.1.59). Catalysed by UDP-3-O-[3-hydroxymyristoyl] N-acetylglucosamine deacetylase / 3-hydroxyacyl-[acyl-carrier-protein] dehydratase: D3Y59_05375.
16. trans-Dec-2-enoyl-[acp] => Decanoyl-[acp]. Decanoyl-[acp] + NAD+ <=> trans-Dec-2-enoyl-[acp] + NADH + H+ (R04961, EC 1.3.1.9). Catalysed by enoyl-[acyl-carrier protein] reductase I: D3Y59_08885. Alternatively: Decanoyl-[acp] + NADP+ <=> trans-Dec-2-enoyl-[acp] + NADPH + H+ (R04962, EC 1.3.1.10). Catalysed by enoyl-[acyl-carrier protein] reductase I: D3Y59_08885.
17. Decanoyl-[acp] + Malonyl-[acyl-carrier protein] => 3-Oxododecanoyl-[acp]. Decanoyl-[acp] + Malonyl-[acyl-carrier protein] <=> 3-Oxododecanoyl-[acp] + CO2 + Acyl-carrier protein (R04963, EC 2.3.1.179). Catalysed by 3-oxoacyl-[acyl-carrier-protein] synthase II: fabF.
18. 3-Oxododecanoyl-[acp] => (3R)-3-Hydroxydodecanoyl-[acyl-carrier protein]. (3R)-3-Hydroxydodecanoyl-[acyl-carrier protein] + NADP+ <=> 3-Oxododecanoyl-[acp] + NADPH + H+ (R04964, EC 1.1.1.100). Catalysed by 3-oxoacyl-[acyl-carrier protein] reductase: fabG, D3Y59_14260.
19. (3R)-3-Hydroxydodecanoyl-[acyl-carrier protein] => trans-Dodec-2-enoyl-[acp]. (3R)-3-Hydroxydodecanoyl-[acyl-carrier protein] <=> trans-Dodec-2-enoyl-[acp] + H2O (R04965, EC 4.2.1.59). Catalysed by UDP-3-O-[3-hydroxymyristoyl] N-acetylglucosamine deacetylase / 3-hydroxyacyl-[acyl-carrier-protein] dehydratase: D3Y59_05375.
20. trans-Dodec-2-enoyl-[acp] => Dodecanoyl-[acyl-carrier protein]. Dodecanoyl-[acyl-carrier protein] + NAD+ <=> trans-Dodec-2-enoyl-[acp] + NADH + H+ (R04724, EC 1.3.1.9). Catalysed by enoyl-[acyl-carrier protein] reductase I: D3Y59_08885. Alternatively: Dodecanoyl-[acyl-carrier protein] + NADP+ <=> trans-Dodec-2-enoyl-[acp] + NADPH + H+ (R04725, EC 1.3.1.10). Catalysed by enoyl-[acyl-carrier protein] reductase I: D3Y59_08885.
21. Dodecanoyl-[acyl-carrier protein] + Malonyl-[acyl-carrier protein] => 3-Oxotetradecanoyl-[acp]. Dodecanoyl-[acyl-carrier protein] + Malonyl-[acyl-carrier protein] <=> 3-Oxotetradecanoyl-[acp] + CO2 + Acyl-carrier protein (R04726, EC 2.3.1.179). Catalysed by 3-oxoacyl-[acyl-carrier-protein] synthase II: fabF.
22. 3-Oxotetradecanoyl-[acp] => (3R)-3-Hydroxytetradecanoyl-[acyl-carrier protein]. (3R)-3-Hydroxytetradecanoyl-[acyl-carrier protein] + NADP+ <=> 3-Oxotetradecanoyl-[acp] + NADPH + H+ (R04566, EC 1.1.1.100). Catalysed by 3-oxoacyl-[acyl-carrier protein] reductase: fabG, D3Y59_14260.
23. (3R)-3-Hydroxytetradecanoyl-[acyl-carrier protein] => trans-Tetradec-2-enoyl-[acp]. (3R)-3-Hydroxytetradecanoyl-[acyl-carrier protein] <=> trans-Tetradec-2-enoyl-[acp] + H2O (R04568, EC 4.2.1.59). Catalysed by UDP-3-O-[3-hydroxymyristoyl] N-acetylglucosamine deacetylase / 3-hydroxyacyl-[acyl-carrier-protein] dehydratase: D3Y59_05375.
24. trans-Tetradec-2-enoyl-[acp] => Tetradecanoyl-[acp]. Tetradecanoyl-[acp] + NAD+ <=> trans-Tetradec-2-enoyl-[acp] + NADH + H+ (R04966, EC 1.3.1.9). Catalysed by enoyl-[acyl-carrier protein] reductase I: D3Y59_08885. Alternatively: Tetradecanoyl-[acp] + NADP+ <=> trans-Tetradec-2-enoyl-[acp] + NADPH + H+ (R04967, EC 1.3.1.10). Catalysed by enoyl-[acyl-carrier protein] reductase I: D3Y59_08885.
25. Tetradecanoyl-[acp] + Malonyl-[acyl-carrier protein] => 3-Oxohexadecanoyl-[acp]. Tetradecanoyl-[acp] + Malonyl-[acyl-carrier protein] <=> 3-Oxohexadecanoyl-[acp] + CO2 + Acyl-carrier protein (R04968, EC 2.3.1.179). Catalysed by 3-oxoacyl-[acyl-carrier-protein] synthase II: fabF.
26. 3-Oxohexadecanoyl-[acp] => (3R)-3-Hydroxypalmitoyl-[acyl-carrier protein]. (3R)-3-Hydroxypalmitoyl-[acyl-carrier protein] + NADP+ <=> 3-Oxohexadecanoyl-[acp] + NADPH + H+ (R04543, EC 1.1.1.100). Catalysed by 3-oxoacyl-[acyl-carrier protein] reductase: fabG, D3Y59_14260.
27. (3R)-3-Hydroxypalmitoyl-[acyl-carrier protein] => trans-Hexadec-2-enoyl-[acp]. (3R)-3-Hydroxypalmitoyl-[acyl-carrier protein] <=> trans-Hexadec-2-enoyl-[acp] + H2O (R04544, EC 4.2.1.59). Catalysed by UDP-3-O-[3-hydroxymyristoyl] N-acetylglucosamine deacetylase / 3-hydroxyacyl-[acyl-carrier-protein] dehydratase: D3Y59_05375.
28. trans-Hexadec-2-enoyl-[acp] => Hexadecanoyl-[acp]. Hexadecanoyl-[acp] + NAD+ <=> trans-Hexadec-2-enoyl-[acp] + NADH + H+ (R04969, EC 1.3.1.9). Catalysed by enoyl-[acyl-carrier protein] reductase I: D3Y59_08885. Alternatively: Hexadecanoyl-[acp] + NADP+ <=> trans-Hexadec-2-enoyl-[acp] + NADPH + H+ (R04970, EC 1.3.1.10). Catalysed by enoyl-[acyl-carrier protein] reductase I: D3Y59_08885.

Fatty acid biosynthesis, initiation (module M00082, complete in this genome)
1. Acetyl-CoA => Malonyl-CoA. ATP + Acetyl-CoA + HCO3- <=> ADP + Orthophosphate + Malonyl-CoA (R00742, EC 6.4.1.2). Catalysed by acetyl-CoA carboxylase, biotin carboxylase subunit: accC (D3Y59_04555), accC (D3Y59_05890); acetyl-CoA carboxylase carboxyl transferase subunit alpha: D3Y59_03710; acetyl-CoA carboxylase carboxyl transferase subunit beta: D3Y59_17175; acetyl-CoA carboxylase biotin carboxyl carrier protein: accB (D3Y59_05885).
2. Malonyl-CoA => Malonyl-[acyl-carrier protein]. Malonyl-CoA + Acyl-carrier protein <=> CoA + Malonyl-[acyl-carrier protein] (R01626, EC 2.3.1.39). Catalysed by [acyl-carrier-protein] S-malonyltransferase: fabD (D3Y59_07730).
3. From the substrate of step 1: Acetyl-CoA => Acetyl-[acyl-carrier protein]. Reaction R01624. No gene is listed for this step.
4. Acetyl-[acyl-carrier protein] + Malonyl-[acyl-carrier protein] => Acetoacetyl-[acp]. Reaction R04355 (fabF), as in step 1 of module M00083.
  Alternative to steps 3-4: Acetyl-CoA + Malonyl-[acyl-carrier protein] => Acetoacetyl-[acp]. Acetyl-CoA + Malonyl-[acyl-carrier protein] <=> Acetoacetyl-[acp] + CoA + CO2 (R10707, EC 2.3.1.180). Catalysed by 3-oxoacyl-[acyl-carrier-protein] synthase III: D3Y59_04800, D3Y59_05875.

beta-Oxidation (module M00087, partly present)
1. Palmitoyl-CoA => trans-Hexadec-2-enoyl-CoA. Reaction R01279. No gene is listed for this step.
2. trans-Hexadec-2-enoyl-CoA <=> (S)-3-Hydroxyhexadecanoyl-CoA. (S)-3-Hydroxyhexadecanoyl-CoA <=> trans-Hexadec-2-enoyl-CoA + H2O (R04738, EC 4.2.1.17). Catalysed by enoyl-CoA hydratase: D3Y59_05580.
3. (S)-3-Hydroxyhexadecanoyl-CoA <=> 3-Oxopalmitoyl-CoA. (S)-3-Hydroxyhexadecanoyl-CoA + NAD+ <=> 3-Oxopalmitoyl-CoA + NADH + H+ (R04737, EC 1.1.1.35). Catalysed by 3-hydroxyacyl-CoA dehydrogenase: D3Y59_15405.
4. 3-Oxopalmitoyl-CoA <=> Tetradecanoyl-CoA + Acetyl-CoA. Tetradecanoyl-CoA + Acetyl-CoA <=> CoA + 3-Oxopalmitoyl-CoA (R03991, EC 2.3.1.16). Catalysed by acetyl-CoA acyltransferase: D3Y59_15410.
5. Tetradecanoyl-CoA => trans-Tetradec-2-enoyl-CoA. Reaction R03990. No gene is listed for this step.
6. trans-Tetradec-2-enoyl-CoA <=> (S)-3-Hydroxytetradecanoyl-CoA. (S)-3-Hydroxytetradecanoyl-CoA <=> trans-Tetradec-2-enoyl-CoA + H2O (R04740, EC 4.2.1.17). Catalysed by enoyl-CoA hydratase: D3Y59_05580.
7. (S)-3-Hydroxytetradecanoyl-CoA <=> 3-Oxotetradecanoyl-CoA. (S)-3-Hydroxytetradecanoyl-CoA + NAD+ <=> 3-Oxotetradecanoyl-CoA + NADH (R04739, EC 1.1.1.35). Catalysed by 3-hydroxyacyl-CoA dehydrogenase: D3Y59_15405.
8. 3-Oxotetradecanoyl-CoA <=> Lauroyl-CoA + Acetyl-CoA. Lauroyl-CoA + Acetyl-CoA <=> CoA + 3-Oxotetradecanoyl-CoA (R03858, EC 2.3.1.16). Catalysed by acetyl-CoA acyltransferase: D3Y59_15410.
9. Lauroyl-CoA => 2-trans-Dodecenoyl-CoA. Reaction R03857. No gene is listed for this step.
10. 2-trans-Dodecenoyl-CoA <=> (S)-3-Hydroxydodecanoyl-CoA. (S)-3-Hydroxydodecanoyl-CoA <=> 2-trans-Dodecenoyl-CoA + H2O (R04170, EC 4.2.1.17). Catalysed by enoyl-CoA hydratase: D3Y59_05580.
11. (S)-3-Hydroxydodecanoyl-CoA <=> 3-Oxododecanoyl-CoA. (S)-3-Hydroxydodecanoyl-CoA + NAD+ <=> 3-Oxododecanoyl-CoA + NADH + H+ (R04741, EC 1.1.1.35). Catalysed by 3-hydroxyacyl-CoA dehydrogenase: D3Y59_15405.
12. 3-Oxododecanoyl-CoA <=> Decanoyl-CoA + Acetyl-CoA. Decanoyl-CoA + Acetyl-CoA <=> CoA + 3-Oxododecanoyl-CoA (R04742, EC 2.3.1.16). Catalysed by acetyl-CoA acyltransferase: D3Y59_15410.
13. Decanoyl-CoA => trans-Dec-2-enoyl-CoA. Reaction R04754. No gene is listed for this step.
14. trans-Dec-2-enoyl-CoA <=> (S)-Hydroxydecanoyl-CoA. (S)-Hydroxydecanoyl-CoA <=> trans-Dec-2-enoyl-CoA + H2O (R04744, EC 4.2.1.17). Catalysed by enoyl-CoA hydratase: D3Y59_05580.
15. (S)-Hydroxydecanoyl-CoA <=> 3-Oxodecanoyl-CoA. (S)-Hydroxydecanoyl-CoA + NAD+ <=> 3-Oxodecanoyl-CoA + NADH + H+ (R04743, EC 1.1.1.35). Catalysed by 3-hydroxyacyl-CoA dehydrogenase: D3Y59_15405.
16. 3-Oxodecanoyl-CoA <=> Octanoyl-CoA + Acetyl-CoA. Octanoyl-CoA + Acetyl-CoA <=> CoA + 3-Oxodecanoyl-CoA (R03778, EC 2.3.1.16). Catalysed by acetyl-CoA acyltransferase: D3Y59_15410.
17. Octanoyl-CoA => trans-Oct-2-enoyl-CoA. Reaction R03777. No gene is listed for this step.
18. trans-Oct-2-enoyl-CoA <=> (S)-3-Hydroxyoctanoyl-CoA. (S)-3-Hydroxyoctanoyl-CoA <=> trans-Oct-2-enoyl-CoA + H2O (R04746, EC 4.2.1.17). Catalysed by enoyl-CoA hydratase: D3Y59_05580.
19. (S)-3-Hydroxyoctanoyl-CoA <=> 3-Oxooctanoyl-CoA. (S)-3-Hydroxyoctanoyl-CoA + NAD+ <=> 3-Oxooctanoyl-CoA + NADH + H+ (R04745, EC 1.1.1.35). Catalysed by 3-hydroxyacyl-CoA dehydrogenase: D3Y59_15405.
20. 3-Oxooctanoyl-CoA <=> Hexanoyl-CoA + Acetyl-CoA. Hexanoyl-CoA + Acetyl-CoA <=> CoA + 3-Oxooctanoyl-CoA (R04747, EC 2.3.1.16). Catalysed by acetyl-CoA acyltransferase: D3Y59_15410.
21. Hexanoyl-CoA => trans-Hex-2-enoyl-CoA. Reaction R04751. No gene is listed for this step.
22. trans-Hex-2-enoyl-CoA <=> (S)-Hydroxyhexanoyl-CoA. (S)-Hydroxyhexanoyl-CoA <=> trans-Hex-2-enoyl-CoA + H2O (R04749, EC 4.2.1.17). Catalysed by enoyl-CoA hydratase: D3Y59_05580.
23. (S)-Hydroxyhexanoyl-CoA <=> 3-Oxohexanoyl-CoA. (S)-Hydroxyhexanoyl-CoA + NAD+ <=> 3-Oxohexanoyl-CoA + NADH + H+ (R04748, EC 1.1.1.35). Catalysed by 3-hydroxyacyl-CoA dehydrogenase: D3Y59_15405.
24. 3-Oxohexanoyl-CoA <=> Butanoyl-CoA + Acetyl-CoA. Acetyl-CoA + Butanoyl-CoA <=> CoA + 3-Oxohexanoyl-CoA (R01177, EC 2.3.1.16, 2.3.1.9). Catalysed by acetyl-CoA C-acetyltransferase: D3Y59_06055; acetyl-CoA acyltransferase: D3Y59_15410.
25. Butanoyl-CoA <=> Crotonoyl-CoA. Reaction R01175. No gene is listed for this step.
26. Crotonoyl-CoA <=> (S)-3-Hydroxybutanoyl-CoA. (S)-3-Hydroxybutanoyl-CoA <=> Crotonoyl-CoA + H2O (R03026, EC 4.2.1.17). Catalysed by enoyl-CoA hydratase: D3Y59_05580.
27. (S)-3-Hydroxybutanoyl-CoA <=> Acetoacetyl-CoA. (S)-3-Hydroxybutanoyl-CoA + NAD+ <=> Acetoacetyl-CoA + NADH + H+ (R01975, EC 1.1.1.35). Catalysed by 3-hydroxyacyl-CoA dehydrogenase: D3Y59_15405.
28. Acetoacetyl-CoA <=> Acetyl-CoA. 2 Acetyl-CoA <=> CoA + Acetoacetyl-CoA (R00238, EC 2.3.1.16, 2.3.1.9). Catalysed by acetyl-CoA C-acetyltransferase: D3Y59_06055; acetyl-CoA acyltransferase: D3Y59_15410.

Further reactions
  Hexadecanoic acid => Palmitoyl-CoA. ATP + Hexadecanoic acid + CoA <=> AMP + Palmitoyl-CoA + Diphosphate (R01280, EC 6.2.1.3). Catalysed by long-chain-fatty-acid---CoA ligase: D3Y59_03060, D3Y59_15390.
  Hexadecanoyl-[acp] => 3-Oxostearoyl-[acp]. Hexadecanoyl-[acp] + Malonyl-[acyl-carrier protein] <=> 3-Oxostearoyl-[acp] + Acyl-carrier protein + CO2 (R07762, EC 2.3.1.179). Catalysed by 3-oxoacyl-[acyl-carrier-protein] synthase II: fabF.
  3-Oxostearoyl-[acp] => (3R)-3-Hydroxyoctadecanoyl-[acyl-carrier protein]. 3-Oxostearoyl-[acp] + NADPH + H+ <=> (3R)-3-Hydroxyoctadecanoyl-[acyl-carrier protein] + NADP+ (R07763, EC 1.1.1.100). Catalysed by 3-oxoacyl-[acyl-carrier protein] reductase: fabG, D3Y59_14260.
  (2E)-Octadecenoyl-[acp] => Octadecanoyl-[acyl-carrier protein]. (2E)-Octadecenoyl-[acp] + NADH + H+ <=> Octadecanoyl-[acyl-carrier protein] + NAD+ (R07765, EC 1.3.1.9). Catalysed by enoyl-[acyl-carrier protein] reductase I: D3Y59_08885.
  Links Octadecanoyl-[acyl-carrier protein] and Oleoyl-[acyl-carrier protein]. Octadecanoyl-[acyl-carrier protein] + 2 Reduced ferredoxin + Oxygen + 2 H+ <=> Oleoyl-[acyl-carrier protein] + 2 Oxidized ferredoxin + 2 H2O (R03370, EC 1.14.19.2). Catalysed by acyl-[acyl-carrier protein] desaturase: D3Y59_05665.
  Links Stearoyl-CoA and Oleoyl-CoA. Stearoyl-CoA + 2 Ferrocytochrome b5 + Oxygen + 2 H+ <=> Oleoyl-CoA + 2 Ferricytochrome b5 + 2 H2O (R02222, EC 1.14.19.1). Catalysed by stearoyl-CoA desaturase (Delta-9 desaturase): D3Y59_01670, D3Y59_17450.

Modules complete in this genome
  beta-Oxidation, acyl-CoA synthesis (M00086)
  Fatty acid biosynthesis, initiation (M00082)
  Fatty acid biosynthesis, elongation (M00083)

Related pathways
  Citrate cycle (TCA cycle)
